A KEGG organism pathway
Organism: Flavobacterium psychrophilum 950106-1/1 (Prokaryotes > Bacteria > Bacteroidota > Flavobacterium) (part 2 of 5)
Projected from a reference pathway through KEGG orthologs, so not all of it need apply to this organism.

Reaction sequence 12
(3) 2-Dehydropantoate <=> (R)-Pantoate. (R)-Pantoate + NADP+ <=> 2-Dehydropantoate + NADPH + H+ (R02472, EC 1.1.1.169). Catalysed by 2-dehydropantoate 2-reductase: IB65_07845.
(4) New starting compound: L-Aspartate <=> beta-Alanine. L-Aspartate <=> beta-Alanine + CO2 (R00489, EC 4.1.1.11). Catalysed by aspartate 1-decarboxylase: IB65_00475.
(5) (R)-Pantoate + beta-Alanine <=> Pantothenate. ATP + (R)-Pantoate + beta-Alanine <=> AMP + Diphosphate + Pantothenate (R02473, EC 6.3.2.1). Catalysed by pantoate--beta-alanine ligase: IB65_00480.

Reaction sequence 13
(1) D-Fructose 6-phosphate + D-Glyceraldehyde 3-phosphate <=> D-Erythrose 4-phosphate + D-Xylulose 5-phosphate (R01067, EC 2.2.1.1). Catalysed by transketolase: IB65_03335, IB65_03340.
(2) D-Erythrose 4-phosphate + D-Fructose 6-phosphate <=> Sedoheptulose 7-phosphate + D-Glyceraldehyde 3-phosphate. Sedoheptulose 7-phosphate + D-Glyceraldehyde 3-phosphate <=> D-Erythrose 4-phosphate + D-Fructose 6-phosphate (R08575, EC 2.2.1.2). Catalysed by transaldolase: IB65_04860.
(3) Sedoheptulose 7-phosphate + D-Glyceraldehyde 3-phosphate <=> D-Ribose 5-phosphate + D-Xylulose 5-phosphate (R01641, EC 2.2.1.1). Catalysed by transketolase: IB65_03335, IB65_03340.
(4) D-Xylulose 5-phosphate <=> D-Ribulose 5-phosphate. D-Ribulose 5-phosphate <=> D-Xylulose 5-phosphate (R01529, EC 5.1.3.1). Catalysed by ribulose-phosphate 3-epimerase: IB65_10305.
(5) D-Ribulose 5-phosphate <=> D-Ribose 5-phosphate. D-Ribose 5-phosphate <=> D-Ribulose 5-phosphate (R01056, EC 5.3.1.6). Catalysed by ribose 5-phosphate isomerase B: IB65_12585.

Reaction sequence 14
(1) Pantothenate <=> D-4'-Phosphopantothenate. ATP + Pantothenate <=> ADP + D-4'-Phosphopantothenate (R03018, EC 2.7.1.33). Catalysed by type III pantothenate kinase: IB65_12300.
(2) D-4'-Phosphopantothenate <=> (R)-4'-Phosphopantothenoyl-L-cysteine. CTP + D-4'-Phosphopantothenate + L-Cysteine <=> CMP + Diphosphate + (R)-4'-Phosphopantothenoyl-L-cysteine (R04231, EC 6.3.2.5). Catalysed by phosphopantothenoylcysteine decarboxylase / phosphopantothenate---cysteine ligase: IB65_09185.
(3) (R)-4'-Phosphopantothenoyl-L-cysteine <=> Pantetheine 4'-phosphate. (R)-4'-Phosphopantothenoyl-L-cysteine <=> Pantetheine 4'-phosphate + CO2 (R03269, EC 4.1.1.36). Catalysed by phosphopantothenoylcysteine decarboxylase / phosphopantothenate---cysteine ligase: IB65_09185.
(4) Pantetheine 4'-phosphate <=> Dephospho-CoA. ATP + Pantetheine 4'-phosphate <=> Diphosphate + Dephospho-CoA (R03035, EC 2.7.7.3). Catalysed by pantetheine-phosphate adenylyltransferase: IB65_03190.
(5) Dephospho-CoA <=> CoA. ATP + Dephospho-CoA <=> ADP + CoA (R00130, EC 2.7.1.24). Catalysed by dephospho-CoA kinase: IB65_09125.

Reaction sequence 15
(1) Pimeloyl-[acyl-carrier protein] <=> 8-Amino-7-oxononanoate. Pimeloyl-[acyl-carrier protein] + L-Alanine <=> 8-Amino-7-oxononanoate + Acyl-carrier protein + CO2 (R10124, EC 2.3.1.47). Catalysed by 8-amino-7-oxononanoate synthase: IB65_00530.
(2) New starting compound: Pimeloyl-CoA <=> 8-Amino-7-oxononanoate. Pimeloyl-CoA + L-Alanine <=> 8-Amino-7-oxononanoate + CoA + CO2 (R03210, EC 2.3.1.47). Catalysed by 8-amino-7-oxononanoate synthase: IB65_00530.
(3) 8-Amino-7-oxononanoate <=> 7,8-Diaminononanoate. S-Adenosyl-L-methionine + 8-Amino-7-oxononanoate <=> S-Adenosyl-4-methylthio-2-oxobutanoate + 7,8-Diaminononanoate (R03231, EC 2.6.1.62). Catalysed by adenosylmethionine---8-amino-7-oxononanoate aminotransferase: IB65_11760.
(4) 7,8-Diaminononanoate <=> Dethiobiotin. ATP + 7,8-Diaminononanoate + CO2 <=> ADP + Orthophosphate + Dethiobiotin (R03182, EC 6.3.3.3). Catalysed by dethiobiotin synthetase: IB65_11765.
(5) Dethiobiotin <=> Biotin. Dethiobiotin + Sulfur donor + 2 S-Adenosyl-L-methionine + 2 e- + 2 H+ <=> Biotin + 2 L-Methionine + 2 5'-Deoxyadenosine (R01078, EC 2.8.1.6). Catalysed by biotin synthase: IB65_01070.

Reaction sequence 16
(1) L-Methionine <=> S-Adenosyl-L-methionine. Orthophosphate + Diphosphate + S-Adenosyl-L-methionine <=> ATP + L-Methionine + H2O (R00177, EC 2.5.1.6). Catalysed by S-adenosylmethionine synthetase: IB65_01195.
(2) S-Adenosyl-L-methionine <=> S-Adenosyl-L-homocysteine. S-Adenosyl-L-methionine + DNA cytosine <=> S-Adenosyl-L-homocysteine + 5-Methylcytosine in DNA (R04858, EC 2.1.1.37). Catalysed by DNA (cytosine-5)-methyltransferase 1: IB65_03615, IB65_03915, IB65_10810, IB65_11475.
(3) S-Adenosyl-L-homocysteine <=> L-Homocysteine. S-Adenosyl-L-homocysteine + H2O <=> Adenosine + L-Homocysteine (R00192, EC 3.13.2.1). Catalysed by adenosylhomocysteinase: IB65_00840.
(4) L-Serine + L-Homocysteine <=> L-Cystathionine. L-Serine + L-Homocysteine <=> L-Cystathionine + H2O (R01290, EC 4.2.1.22). Catalysed by cystathionine beta-synthase: IB65_03990, IB65_05605.

Reaction sequence 17
(1) IMP <=> N6-(1,2-Dicarboxyethyl)-AMP. GTP + IMP + L-Aspartate <=> GDP + Orthophosphate + N6-(1,2-Dicarboxyethyl)-AMP (R01135, EC 6.3.4.4). Catalysed by adenylosuccinate synthase: IB65_09515.
(2) N6-(1,2-Dicarboxyethyl)-AMP <=> AMP. N6-(1,2-Dicarboxyethyl)-AMP <=> Fumarate + AMP (R01083, EC 4.3.2.2). Catalysed by adenylosuccinate lyase: IB65_08980.
(3) AMP <=> ADP. ATP + AMP <=> 2 ADP (R00127, EC 2.7.4.3). Catalysed by adenylate kinase: IB65_06430.
(4) ADP <=> ATP. ATP + NDP <=> ADP + Nucleoside triphosphate (R00331, EC 2.7.4.6). Catalysed by nucleoside-diphosphate kinase: IB65_06660.

Reaction sequence 18
(1) D-Ribulose 5-phosphate <=> D-Arabinose 5-phosphate. D-Arabinose 5-phosphate <=> D-Ribulose 5-phosphate (R01530, EC 5.3.1.13). Catalysed by arabinose-5-phosphate isomerase: IB65_05800.
(2) D-Arabinose 5-phosphate <=> 3-Deoxy-D-manno-octulosonate 8-phosphate. 3-Deoxy-D-manno-octulosonate 8-phosphate + Orthophosphate <=> Phosphoenolpyruvate + D-Arabinose 5-phosphate + H2O (R03254, EC 2.5.1.55). Catalysed by 2-dehydro-3-deoxyphosphooctonate aldolase (KDO 8-P synthase): IB65_02425.
(3) 3-Deoxy-D-manno-octulosonate 8-phosphate <=> 3-Deoxy-D-manno-octulosonate. 3-Deoxy-D-manno-octulosonate 8-phosphate + H2O <=> 3-Deoxy-D-manno-octulosonate + Orthophosphate (R03350, EC 3.1.3.45). Catalysed by 3-deoxy-D-manno-octulosonate 8-phosphate phosphatase (KDO 8-P phosphatase): IB65_06720.
(4) 3-Deoxy-D-manno-octulosonate <=> CMP-3-deoxy-D-manno-octulosonate. CTP + 3-Deoxy-D-manno-octulosonate <=> Diphosphate + CMP-3-deoxy-D-manno-octulosonate (R03351, EC 2.7.7.38). Catalysed by 3-deoxy-manno-octulosonate cytidylyltransferase (CMP-KDO synthetase): IB65_04520.

Reaction sequence 19 (genes listed for only part of it)
(1) L-Histidine <=> Urocanate. L-Histidine <=> Urocanate + Ammonia (R01168, EC 4.3.1.3). Catalysed by histidine ammonia-lyase: IB65_03810, IB65_11540.
(2) Urocanate <=> 4-Imidazolone-5-propanoate. 4-Imidazolone-5-propanoate <=> Urocanate + H2O (R02914, EC 4.2.1.49). Catalysed by urocanate hydratase: IB65_09805.
(3) 4-Imidazolone-5-propanoate <=> N-Formimino-L-glutamate. 4-Imidazolone-5-propanoate + H2O <=> N-Formimino-L-glutamate (R02288, EC 3.5.2.7). Catalysed by imidazolonepropionase: IB65_08860.
(4) N-Formimino-L-glutamate <=> N-Formyl-L-glutamate. Reaction R02286. No gene is listed for this step.
(5) N-Formyl-L-glutamate <=> L-Glutamate. Reaction R00525. No gene is listed for this step.
* Alternative to steps 4-5: N-Formimino-L-glutamate <=> L-Glutamate. N-Formimino-L-glutamate + H2O <=> L-Glutamate + Formamide (R02285, EC 3.5.3.8). Catalysed by formiminoglutamase: IB65_08455.

Reaction sequence 20
(1) Glycine + Lipoylprotein <=> [Protein]-S8-aminomethyldihydrolipoyllysine + CO2 (R03425, EC 1.4.4.2). Catalysed by glycine cleavage system P protein (glycine dehydrogenase): IB65_06490.
(2) [Protein]-S8-aminomethyldihydrolipoyllysine + Tetrahydrofolate <=> Dihydrolipoylprotein + 5,10-Methylenetetrahydrofolate + Ammonia (R04125, EC 2.1.2.10). Catalysed by glycine cleavage system T protein (aminomethyltransferase): IB65_07650.
(3) Dihydrolipoylprotein <=> Lipoylprotein. Dihydrolipoylprotein + NAD+ <=> Lipoylprotein + NADH + H+ (R03815, EC 1.8.1.4). Catalysed by dihydrolipoyl dehydrogenase: IB65_03460, IB65_08635.
(4) From the substrate of step 2: Glycine + Tetrahydrofolate <=> Ammonia + 5,10-Methylenetetrahydrofolate. Glycine + Tetrahydrofolate + NAD+ <=> 5,10-Methylenetetrahydrofolate + Ammonia + CO2 + NADH + H+ (R01221, EC 1.4.1.27). Catalysed by glycine cleavage system P protein (glycine dehydrogenase): IB65_06490; dihydrolipoyl dehydrogenase: IB65_03460, IB65_08635; glycine cleavage system T protein (aminomethyltransferase): IB65_07650; glycine cleavage system H protein: IB65_10675.

Reaction sequence 21 (genes listed for only part of it)
(1) Acetyl-CoA <=> Malonyl-CoA. ATP + Acetyl-CoA + HCO3- <=> ADP + Orthophosphate + Malonyl-CoA (R00742, EC 6.4.1.2). Catalysed by acetyl-CoA carboxylase, biotin carboxylase subunit: IB65_12015; acetyl-CoA carboxylase carboxyl transferase subunit alpha: IB65_03000; acetyl-CoA carboxylase carboxyl transferase subunit beta: IB65_01480; acetyl-CoA carboxylase biotin carboxyl carrier protein: IB65_12020.
(2) Malonyl-CoA <=> Malonyl-[acyl-carrier protein]. Malonyl-CoA + Acyl-carrier protein <=> CoA + Malonyl-[acyl-carrier protein] (R01626, EC 2.3.1.39). Catalysed by [acyl-carrier-protein] S-malonyltransferase: IB65_01915.
(3) From the substrate of step 1: Acetyl-CoA <=> Acetyl-[acyl-carrier protein]. Reaction R01624. No gene is listed for this step.
(4) Acetyl-[acyl-carrier protein] + Malonyl-[acyl-carrier protein] <=> Acetoacetyl-[acp]. Reaction R04355 (IB65_11450, IB65_11525, IB65_00905, IB65_11430), as in step 1 of reaction sequence 1.
* Alternative to steps 3-4: Acetyl-CoA + Malonyl-[acyl-carrier protein] <=> Acetoacetyl-[acp]. Acetyl-CoA + Malonyl-[acyl-carrier protein] <=> Acetoacetyl-[acp] + CoA + CO2 (R10707, EC 2.3.1.180). Catalysed by 3-oxoacyl-[acyl-carrier-protein] synthase III: IB65_06035, IB65_06045, IB65_06500, IB65_07130, IB65_11500, IB65_12025.

Reaction sequence 22
(1) D-Glucose 1-phosphate <=> dTDP-glucose. dTTP + D-Glucose 1-phosphate <=> Diphosphate + dTDP-glucose (R02328, EC 2.7.7.24). Catalysed by glucose-1-phosphate thymidylyltransferase: IB65_06100, IB65_12375.
(2) dTDP-glucose <=> dTDP-4-oxo-6-deoxy-D-glucose. dTDP-glucose <=> dTDP-4-oxo-6-deoxy-D-glucose + H2O (R06513, EC 4.2.1.46). Catalysed by dTDP-glucose 4,6-dehydratase: IB65_06105, IB65_12520.
(3) dTDP-4-oxo-6-deoxy-D-glucose <=> dTDP-4-dehydro-beta-L-rhamnose (R06514, EC 5.1.3.13). Catalysed by dTDP-4-dehydrorhamnose 3,5-epimerase: IB65_12530.
(4) dTDP-4-dehydro-beta-L-rhamnose <=> dTDP-L-rhamnose. dTDP-L-rhamnose + NADP+ <=> dTDP-4-dehydro-beta-L-rhamnose + NADPH + H+ (R02777, EC 1.1.1.133). Catalysed by dTDP-4-dehydrorhamnose reductase: IB65_12525.

Reaction sequence 23
(1) Octanoyl-[acp] <=> [Lipoyl-carrier protein E2]-N6-octanoyl-L-lysine. Octanoyl-[acp] + Lipoyl-carrier protein E2 <=> [Lipoyl-carrier protein E2]-N6-octanoyl-L-lysine + Acyl-carrier protein (R12427, EC 2.3.1.181). Catalysed by lipoyl(octanoyl) transferase: IB65_05630.
(2) [Lipoyl-carrier protein E2]-N6-octanoyl-L-lysine <=> Enzyme N6-(dihydrolipoyl)lysine. [Lipoyl-carrier protein E2]-N6-octanoyl-L-lysine + [Fe-S] cluster scaffold protein carrying a [4Fe-4S]2+ cluster + 2 S-Adenosyl-L-methionine + 2 Reduced [2Fe-2S] ferredoxin + 8 H+ <=> Enzyme N6-(dihydrolipoyl)lysine + [Fe-S] cluster scaffold protein + 2 Hydrogen sulfide + 4 Fe2+ + 2 L-Methionine + 2 5'-Deoxyadenosine + 2 Oxidized [2Fe-2S] ferredoxin (R12423, EC 2.8.1.8). Catalysed by lipoyl synthase: IB65_06965.
(3) From the substrate of step 1: Octanoyl-[acp] <=> [Glycine cleavage system H]-N6-octanoyl-L-lysine. Octanoyl-[acp] + Glycine cleavage system H <=> [Glycine cleavage system H]-N6-octanoyl-L-lysine + Acyl-carrier protein (R12428, EC 2.3.1.181). Catalysed by lipoyl(octanoyl) transferase: IB65_05630.
(4) [Glycine cleavage system H]-N6-octanoyl-L-lysine <=> Dihydrolipoylprotein. [Glycine cleavage system H]-N6-octanoyl-L-lysine + [Fe-S] cluster scaffold protein carrying a [4Fe-4S]2+ cluster + 2 S-Adenosyl-L-methionine + 2 Reduced [2Fe-2S] ferredoxin + 8 H+ <=> Dihydrolipoylprotein + [Fe-S] cluster scaffold protein + 2 Hydrogen sulfide + 4 Fe2+ + 2 L-Methionine + 2 5'-Deoxyadenosine + 2 Oxidized [2Fe-2S] ferredoxin (R12424, EC 2.8.1.8). Catalysed by lipoyl synthase: IB65_06965.

Reaction sequence 24
(1) UDP-N-acetyl-alpha-D-glucosamine <=> UDP-2-acetamido-2,6-dideoxy-beta-L-arabino-hexos-4-ulose. UDP-N-acetyl-alpha-D-glucosamine <=> UDP-2-acetamido-2,6-dideoxy-beta-L-arabino-hexos-4-ulose + H2O (R09697, EC 4.2.1.115). Catalysed by UDP-N-acetylglucosamine 4,6-dehydratase: IB65_06075.
(2) UDP-2-acetamido-2,6-dideoxy-beta-L-arabino-hexos-4-ulose <=> UDP-2-acetamido-2,6-dideoxy-beta-L-lyxo-4-hexulose (R12553, EC 1.1.1.367). Catalysed by UDP-2-acetamido-2,6-beta-L-arabino-hexul-4-ose reductase: IB65_06065.
(3) UDP-2-acetamido-2,6-dideoxy-beta-L-lyxo-4-hexulose <=> UDP-2-acetamido-2,6-dideoxy-beta-L-talose. UDP-2-acetamido-2,6-dideoxy-beta-L-lyxo-4-hexulose + NADPH + H+ <=> UDP-2-acetamido-2,6-dideoxy-beta-L-talose + NADP+ (R12552, EC 1.1.1.367). Catalysed by UDP-2-acetamido-2,6-beta-L-arabino-hexul-4-ose reductase: IB65_06065.
(4) UDP-2-acetamido-2,6-dideoxy-beta-L-talose <=> UDP-N-acetyl-beta-L-fucosamine (R10676, EC 5.1.3.28). Catalysed by UDP-N-acetyl-L-fucosamine synthase: IB65_06060.

Reaction sequence 25
(1) L-Ornithine <=> L-Glutamate 5-semialdehyde. L-Ornithine + 2-Oxoglutarate <=> L-Glutamate 5-semialdehyde + L-Glutamate (R00667, EC 2.6.1.13). Catalysed by ornithine--oxo-acid transaminase: rocD (IB65_03630).
(2) L-Glutamate 5-semialdehyde <=> (S)-1-Pyrroline-5-carboxylate. L-Glutamate 5-semialdehyde <=> (S)-1-Pyrroline-5-carboxylate + H2O (R03314). Non-enzymatic.
(3) (S)-1-Pyrroline-5-carboxylate <=> L-Proline. L-Proline + NAD+ <=> (S)-1-Pyrroline-5-carboxylate + NADH + H+ (R01248, EC 1.5.1.2). Catalysed by pyrroline-5-carboxylate reductase: IB65_00260. Alternatively: L-Proline + NADP+ <=> (S)-1-Pyrroline-5-carboxylate + NADPH + H+ (R01251, EC 1.5.1.2). Catalysed by pyrroline-5-carboxylate reductase: IB65_00260.
(4) L-Proline <=> (S)-1-Pyrroline-5-carboxylate. L-Proline + Quinone <=> (S)-1-Pyrroline-5-carboxylate + Hydroquinone (R01253, EC 1.5.5.2). Catalysed by proline dehydrogenase: IB65_08485.

Reaction sequence 26
(1) UDP-N-acetyl-alpha-D-glucosamine <=> UDP-N-acetyl-2-amino-2-deoxy-D-glucuronate. UDP-N-acetyl-alpha-D-glucosamine + 2 NAD+ + H2O <=> UDP-N-acetyl-2-amino-2-deoxy-D-glucuronate + 2 NADH + 2 H+ (R00421, EC 1.1.1.136). Catalysed by UDP-N-acetyl-D-glucosamine/UDP-N-acetyl-D-galactosamine dehydrogenase: IB65_06115.
(2) UDP-N-acetyl-2-amino-2-deoxy-D-glucuronate <=> UDP-N-acetyl-D-galactosaminuronic acid (R08706, EC 5.1.3.45). Catalysed by UDP-N-acetylglucosamine/UDP-N-acetyl-alpha-D-glucosaminouronate 4-epimerase: IB65_06120.
(3) From the substrate of step 1: UDP-N-acetyl-alpha-D-glucosamine <=> UDP-N-acetyl-D-galactosamine (R00418, EC 5.1.3.7). Catalysed by UDP-N-acetylglucosamine/UDP-N-acetyl-alpha-D-glucosaminouronate 4-epimerase: IB65_06120.
(4) UDP-N-acetyl-D-galactosamine <=> UDP-N-acetyl-D-galactosaminuronic acid. UDP-N-acetyl-D-galactosamine + 2 NAD+ + H2O <=> UDP-N-acetyl-D-galactosaminuronic acid + 2 NADH + 2 H+ (R06894, EC 1.1.1.-). Catalysed by UDP-N-acetyl-D-glucosamine/UDP-N-acetyl-D-galactosamine dehydrogenase: IB65_06115.

Reaction sequence 27
(1) Lycopene <=> gamma-Carotene (R05341, EC 5.5.1.19). Catalysed by lycopene beta-cyclase: IB65_06855.
(2) gamma-Carotene <=> beta-Carotene (R03824, EC 5.5.1.19). Catalysed by lycopene beta-cyclase: IB65_06855.
(3) beta-Carotene => beta-Cryptoxanthin. beta-Carotene + 2 Reduced ferredoxin + H+ + Oxygen <=> beta-Cryptoxanthin + 2 Oxidized ferredoxin + H2O (R07558, EC 1.14.15.24). Catalysed by beta-carotene 3-hydroxylase: IB65_06875.
(4) beta-Cryptoxanthin => Zeaxanthin. beta-Cryptoxanthin + 2 Reduced ferredoxin + H+ + Oxygen <=> Zeaxanthin + 2 Oxidized ferredoxin + H2O (R07559, EC 1.14.15.24). Catalysed by beta-carotene 3-hydroxylase: IB65_06875.

Reaction sequence 28
(1) Dimethylallyl diphosphate + Isopentenyl diphosphate <=> Geranyl diphosphate. Dimethylallyl diphosphate + Isopentenyl diphosphate <=> Diphosphate + Geranyl diphosphate (R01658, EC 2.5.1.1). Catalysed by geranylgeranyl diphosphate synthase, type II: IB65_12155.
(2) Geranyl diphosphate + Isopentenyl diphosphate <=> trans,trans-Farnesyl diphosphate. Geranyl diphosphate + Isopentenyl diphosphate <=> Diphosphate + trans,trans-Farnesyl diphosphate (R02003, EC 2.5.1.10). Catalysed by geranylgeranyl diphosphate synthase, type II: IB65_12155.
(3) trans,trans-Farnesyl diphosphate + Isopentenyl diphosphate <=> Geranylgeranyl diphosphate. trans,trans-Farnesyl diphosphate + Isopentenyl diphosphate <=> Diphosphate + Geranylgeranyl diphosphate (R02061, EC 2.5.1.29). Catalysed by geranylgeranyl diphosphate synthase, type II: IB65_12155.

Reaction sequence 29
(1) Phosphatidate <=> CDP-diacylglycerol. CTP + Phosphatidate <=> Diphosphate + CDP-diacylglycerol (R01799, EC 2.7.7.41). Catalysed by phosphatidate cytidylyltransferase: IB65_02960.
(2) CDP-diacylglycerol <=> Phosphatidylserine. CDP-diacylglycerol + L-Serine <=> CMP + Phosphatidylserine (R01800, EC 2.7.8.8). Catalysed by CDP-diacylglycerol---serine O-phosphatidyltransferase: IB65_05825.
(3) Phosphatidylserine <=> Phosphatidylethanolamine. Phosphatidylserine <=> Phosphatidylethanolamine + CO2 (R02055, EC 4.1.1.65). Catalysed by phosphatidylserine decarboxylase: IB65_02965.

Reaction sequence 30
(1) D-Fructose 6-phosphate <=> D-Mannose 6-phosphate. D-Mannose 6-phosphate <=> D-Fructose 6-phosphate (R00772, EC 5.3.1.8). Catalysed by mannose-6-phosphate isomerase: IB65_08905.
(2) D-Mannose 6-phosphate <=> D-Mannose 1-phosphate (R01818, EC 5.4.2.8). Catalysed by phosphomannomutase: IB65_03895.
(3) D-Mannose 1-phosphate <=> GDP-mannose. GTP + D-Mannose 1-phosphate <=> Diphosphate + GDP-mannose (R00885, EC 2.7.7.13). Catalysed by mannose-1-phosphate guanylyltransferase: IB65_06535.

Reaction sequence 31
(1) GDP-mannose <=> GDP-4-dehydro-6-deoxy-D-mannose. GDP-mannose <=> GDP-4-dehydro-6-deoxy-D-mannose + H2O (R00888, EC 4.2.1.47). Catalysed by GDPmannose 4,6-dehydratase: IB65_08145.
(2) GDP-4-dehydro-6-deoxy-D-mannose <=> GDP-6-deoxy-D-talose. GDP-6-deoxy-D-talose + NAD+ <=> GDP-4-dehydro-6-deoxy-D-mannose + NADH + H+ (R03396, EC 1.1.1.135). Catalysed by GDP-6-deoxy-D-talose 4-dehydrogenase: IB65_08150. Alternatively: GDP-6-deoxy-D-talose + NADP+ <=> GDP-4-dehydro-6-deoxy-D-mannose + NADPH + H+ (R03398, EC 1.1.1.135). Catalysed by GDP-6-deoxy-D-talose 4-dehydrogenase: IB65_08150.

Reaction sequence 32 (genes listed for only part of it)
(1) GTP <=> Formamidopyrimidine nucleoside triphosphate. GTP + H2O <=> Formamidopyrimidine nucleoside triphosphate (R00428, EC 3.5.4.16). Catalysed by GTP cyclohydrolase IA: IB65_02920, IB65_03085.
(2) Formamidopyrimidine nucleoside triphosphate <=> 2,5-Diaminopyrimidine nucleoside triphosphate. Formamidopyrimidine nucleoside triphosphate + H2O <=> 2,5-Diaminopyrimidine nucleoside triphosphate + Formate (R05046, EC 3.5.4.16). Catalysed by GTP cyclohydrolase IA: IB65_02920, IB65_03085.
(3) 2,5-Diaminopyrimidine nucleoside triphosphate <=> 2,5-Diamino-6-(5'-triphosphoryl-3',4'-trihydroxy-2'-oxopentyl)-amino-4-oxopyrimidine (R05048, EC 3.5.4.16). Catalysed by GTP cyclohydrolase IA: IB65_02920, IB65_03085.
(4) 2,5-Diamino-6-(5'-triphosphoryl-3',4'-trihydroxy-2'-oxopentyl)-amino-4-oxopyrimidine <=> 7,8-Dihydroneopterin 3'-triphosphate. 7,8-Dihydroneopterin 3'-triphosphate + H2O <=> 2,5-Diamino-6-(5'-triphosphoryl-3',4'-trihydroxy-2'-oxopentyl)-amino-4-oxopyrimidine (R04639, EC 3.5.4.16). Catalysed by GTP cyclohydrolase IA: IB65_02920, IB65_03085.
(5) 7,8-Dihydroneopterin 3'-triphosphate <=> Dihydroneopterin phosphate. Reaction R04638. No gene is listed for this step.
(6) Dihydroneopterin phosphate <=> 7,8-Dihydroneopterin. Reaction R04621. No gene is listed for this step.
(7) 7,8-Dihydroneopterin <=> 6-(Hydroxymethyl)-7,8-dihydropterin. 7,8-Dihydroneopterin <=> Glycolaldehyde + 6-(Hydroxymethyl)-7,8-dihydropterin (R03504, EC 4.1.2.25). Catalysed by 7,8-dihydroneopterin aldolase/epimerase/oxygenase: IB65_12610.
(8) 6-(Hydroxymethyl)-7,8-dihydropterin <=> 6-Hydroxymethyl-7,8-dihydropterin diphosphate. Reaction R03503. No gene is listed for this step.
(9) From the product of step 7: 6-(Hydroxymethyl)-7,8-dihydropterin <=> Dihydropteroate. 6-(Hydroxymethyl)-7,8-dihydropterin + 4-Aminobenzoate <=> Dihydropteroate + H2O (R03066, EC 2.5.1.15). Catalysed by dihydropteroate synthase: IB65_06745.
(10) From the product of step 8: 6-Hydroxymethyl-7,8-dihydropterin diphosphate <=> Dihydropteroate. 6-Hydroxymethyl-7,8-dihydropterin diphosphate + 4-Aminobenzoate <=> Diphosphate + Dihydropteroate (R03067, EC 2.5.1.15). Catalysed by dihydropteroate synthase: IB65_06745.
(11) Dihydropteroate <=> Dihydrofolate. ATP + Dihydropteroate + L-Glutamate <=> ADP + Orthophosphate + Dihydrofolate (R02237, EC 6.3.2.12, 6.3.2.17). Catalysed by dihydrofolate synthase / folylpolyglutamate synthase: IB65_02630.
(12) Dihydrofolate <=> Tetrahydrofolate. Tetrahydrofolate + NAD+ <=> Dihydrofolate + NADH + H+ (R00936, EC 1.5.1.3). Catalysed by dihydrofolate reductase: IB65_01510. Alternatively: Tetrahydrofolate + NADP+ <=> Dihydrofolate + NADPH + H+ (R00939, EC 1.5.1.3). Catalysed by dihydrofolate reductase: IB65_01510.

Reaction sequence 33 (genes listed for only part of it)
(1) UDP-N-acetyl-alpha-D-glucosamine <=> UDP-3-O-(3-hydroxytetradecanoyl)-N-acetylglucosamine. (3R)-3-Hydroxytetradecanoyl-[acyl-carrier protein] + UDP-N-acetyl-alpha-D-glucosamine <=> Acyl-carrier protein + UDP-3-O-(3-hydroxytetradecanoyl)-N-acetylglucosamine (R04567, EC 2.3.1.129). Catalysed by UDP-N-acetylglucosamine acyltransferase: IB65_04495.
(2) UDP-3-O-(3-hydroxytetradecanoyl)-N-acetylglucosamine <=> UDP-3-O-(3-hydroxytetradecanoyl)-D-glucosamine. UDP-3-O-(3-hydroxytetradecanoyl)-N-acetylglucosamine + H2O <=> UDP-3-O-(3-hydroxytetradecanoyl)-D-glucosamine + Acetate (R04587, EC 3.5.1.108). Catalysed by UDP-3-O-[3-hydroxymyristoyl] N-acetylglucosamine deacetylase / 3-hydroxyacyl-[acyl-carrier-protein] dehydratase: IB65_04500.
(3) UDP-3-O-(3-hydroxytetradecanoyl)-D-glucosamine <=> UDP-2,3-bis(3-hydroxytetradecanoyl)glucosamine. UDP-3-O-(3-hydroxytetradecanoyl)-D-glucosamine + (3R)-3-Hydroxytetradecanoyl-[acyl-carrier protein] <=> UDP-2,3-bis(3-hydroxytetradecanoyl)glucosamine + Acyl-carrier protein (R04550, EC 2.3.1.191). Catalysed by UDP-3-O-[3-hydroxymyristoyl] glucosamine N-acyltransferase: IB65_04485, IB65_04505, IB65_07940.
(4) UDP-2,3-bis(3-hydroxytetradecanoyl)glucosamine <=> Lipid X. UDP-2,3-bis(3-hydroxytetradecanoyl)glucosamine + H2O <=> UMP + Lipid X (R04549, EC 3.6.1.54). Catalysed by UDP-2,3-diacylglucosamine hydrolase: IB65_11985.
(5) UDP-2,3-bis(3-hydroxytetradecanoyl)glucosamine + Lipid X <=> Lipid A disaccharide. UDP-2,3-bis(3-hydroxytetradecanoyl)glucosamine + Lipid X <=> UDP + Lipid A disaccharide (R04606, EC 2.4.1.182). Catalysed by lipid-A-disaccharide synthase: IB65_11770.
(6) Lipid A disaccharide <=> 2,3,2'3'-Tetrakis(3-hydroxytetradecanoyl)-D-glucosaminyl-1,6-beta-D-glucosamine 1,4'-bisphosphate. ATP + Lipid A disaccharide <=> ADP + 2,3,2'3'-Tetrakis(3-hydroxytetradecanoyl)-D-glucosaminyl-1,6-beta-D-glucosamine 1,4'-bisphosphate (R04657, EC 2.7.1.130). Catalysed by tetraacyldisaccharide 4'-kinase: IB65_06985.
(7) 2,3,2'3'-Tetrakis(3-hydroxytetradecanoyl)-D-glucosaminyl-1,6-beta-D-glucosamine 1,4'-bisphosphate <=> 3-Deoxy-D-manno-octulosonyl-lipid IV(A). 2,3,2'3'-Tetrakis(3-hydroxytetradecanoyl)-D-glucosaminyl-1,6-beta-D-glucosamine 1,4'-bisphosphate + CMP-3-deoxy-D-manno-octulosonate <=> 3-Deoxy-D-manno-octulosonyl-lipid IV(A) + CMP (R04658, EC 2.4.99.12). Catalysed by 3-deoxy-D-manno-octulosonic-acid transferase: IB65_01895.
(8) 3-Deoxy-D-manno-octulosonyl-lipid IV(A) <=> KDO2-lipid IVA. 3-Deoxy-D-manno-octulosonyl-lipid IV(A) + CMP-3-deoxy-D-manno-octulosonate <=> KDO2-lipid IVA + CMP (R05074, EC 2.4.99.13). Catalysed by 3-deoxy-D-manno-octulosonic-acid transferase: IB65_01895.
(9) KDO2-lipid IVA <=> Lauroyl-KDO2-lipid IV(A). Dodecanoyl-[acyl-carrier protein] + KDO2-lipid IVA <=> Lauroyl-KDO2-lipid IV(A) + Acyl-carrier protein (R05146, EC 2.3.1.241). Catalysed by Kdo2-lipid IVA lauroyltransferase/acyltransferase: IB65_03930.
(10) Lauroyl-KDO2-lipid IV(A) <=> KDO2-lipid A. Reaction R05075. No gene is listed for this step.

Reaction sequence 34 (genes listed for only part of it)
(1) alpha-D-Glucose <=> alpha-D-Glucose 6-phosphate. Reaction R01786 or R02189 or R09085. No gene is listed for this step.
(2) alpha-D-Glucose 6-phosphate <=> D-Fructose 6-phosphate (R13199, EC 5.3.1.9). Catalysed by glucose-6-phosphate isomerase: pgi (IB65_00655).
(3) D-Fructose 6-phosphate <=> D-Fructose 1,6-bisphosphate. ATP + D-Fructose 6-phosphate <=> ADP + D-Fructose 1,6-bisphosphate (R00756, EC 2.7.1.11). Catalysed by 6-phosphofructokinase 1: IB65_08010.
(4) D-Fructose 1,6-bisphosphate <=> Glycerone phosphate + D-Glyceraldehyde 3-phosphate. Reaction R01068 (IB65_01485), as in step 7 of reaction sequence 8.
(5) Glycerone phosphate <=> D-Glyceraldehyde 3-phosphate. Reaction R01015 (IB65_06765), as in step 6 of reaction sequence 8.
(6) D-Glyceraldehyde 3-phosphate <=> 3-Phospho-D-glyceroyl phosphate. Reaction R01061 (IB65_05715, IB65_06970, IB65_08005), as in step 5 of reaction sequence 8.
(7) 3-Phospho-D-glyceroyl phosphate <=> 3-Phospho-D-glycerate. Reaction R01512 (pgk), as in step 4 of reaction sequence 8.
(8) 3-Phospho-D-glycerate <=> 2-Phospho-D-glycerate. Reaction R01518 (IB65_10760), as in step 3 of reaction sequence 8.
(9) 2-Phospho-D-glycerate <=> Phosphoenolpyruvate. Reaction R00658 (eno), as in step 2 of reaction sequence 8.
(10) Phosphoenolpyruvate <=> Pyruvate. ATP + Pyruvate <=> ADP + Phosphoenolpyruvate (R00200, EC 2.7.1.40). Catalysed by pyruvate kinase: IB65_00920.

Reaction sequence 35 (genes listed for only part of it)
(1) GTP <=> 2,5-Diamino-6-(5-phospho-D-ribosylamino)pyrimidin-4(3H)-one. GTP + 4 H2O <=> Formate + 2,5-Diamino-6-(5-phospho-D-ribosylamino)pyrimidin-4(3H)-one + 2 Orthophosphate (R00425, EC 3.5.4.25). Catalysed by 3,4-dihydroxy 2-butanone 4-phosphate synthase / GTP cyclohydrolase II: IB65_07885.
(2) 2,5-Diamino-6-(5-phospho-D-ribosylamino)pyrimidin-4(3H)-one <=> 5-Amino-6-(5'-phosphoribosylamino)uracil. 2,5-Diamino-6-(5-phospho-D-ribosylamino)pyrimidin-4(3H)-one + H2O <=> 5-Amino-6-(5'-phosphoribosylamino)uracil + Ammonia (R03459, EC 3.5.4.26). Catalysed by diaminohydroxyphosphoribosylaminopyrimidine deaminase / 5-amino-6-(5-phosphoribosylamino)uracil reductase: IB65_10180.
(3) 5-Amino-6-(5'-phosphoribosylamino)uracil <=> 5-Amino-6-(5'-phospho-D-ribitylamino)uracil. 5-Amino-6-(5'-phospho-D-ribitylamino)uracil + NADP+ <=> 5-Amino-6-(5'-phosphoribosylamino)uracil + NADPH + H+ (R03458, EC 1.1.1.193). Catalysed by diaminohydroxyphosphoribosylaminopyrimidine deaminase / 5-amino-6-(5-phosphoribosylamino)uracil reductase: IB65_10180.
(4) 5-Amino-6-(5'-phospho-D-ribitylamino)uracil <=> 5-Amino-6-(1-D-ribitylamino)uracil. Reaction R07280. No gene is listed for this step.
(5) New starting compound: D-Ribulose 5-phosphate <=> L-3,4-Dihydroxybutan-2-one 4-phosphate. D-Ribulose 5-phosphate <=> L-3,4-Dihydroxybutan-2-one 4-phosphate + Formate (R07281, EC 4.1.99.12). Catalysed by 3,4-dihydroxy 2-butanone 4-phosphate synthase / GTP cyclohydrolase II: IB65_07885.
(6) 5-Amino-6-(1-D-ribitylamino)uracil + L-3,4-Dihydroxybutan-2-one 4-phosphate <=> 6,7-Dimethyl-8-(D-ribityl)lumazine. 5-Amino-6-(1-D-ribitylamino)uracil + L-3,4-Dihydroxybutan-2-one 4-phosphate <=> 6,7-Dimethyl-8-(D-ribityl)lumazine + 2 H2O + Orthophosphate (R04457, EC 2.5.1.78). Catalysed by 6,7-dimethyl-8-ribityllumazine synthase: IB65_10065.
(7) 6,7-Dimethyl-8-(D-ribityl)lumazine <=> Riboflavin. 2 6,7-Dimethyl-8-(D-ribityl)lumazine <=> Riboflavin + 5-Amino-6-(1-D-ribitylamino)uracil (R00066, EC 2.5.1.9). Catalysed by riboflavin synthase: IB65_12045.
(8) Riboflavin <=> FMN. ATP + Riboflavin <=> ADP + FMN (R00549, EC 2.7.1.26). Catalysed by riboflavin kinase / FMN adenylyltransferase: IB65_01065.
(9) FMN <=> FAD. ATP + FMN <=> Diphosphate + FAD (R00161, EC 2.7.7.2). Catalysed by riboflavin kinase / FMN adenylyltransferase: IB65_01065.

Reaction sequence 36 (genes listed for only part of it)
(1) L-Aspartate <=> 4-Phospho-L-aspartate. ATP + L-Aspartate <=> ADP + 4-Phospho-L-aspartate (R00480, EC 2.7.2.4). Catalysed by aspartate kinase: IB65_01380.
(2) 4-Phospho-L-aspartate <=> L-Aspartate 4-semialdehyde. L-Aspartate 4-semialdehyde + Orthophosphate + NADP+ <=> 4-Phospho-L-aspartate + NADPH + H+ (R02291, EC 1.2.1.11). Catalysed by aspartate-semialdehyde dehydrogenase: IB65_02540.
(3) L-Aspartate 4-semialdehyde <=> (2S,4S)-4-Hydroxy-2,3,4,5-tetrahydrodipicolinate. L-Aspartate 4-semialdehyde + Pyruvate <=> (2S,4S)-4-Hydroxy-2,3,4,5-tetrahydrodipicolinate + H2O (R10147, EC 4.3.3.7). Catalysed by 4-hydroxy-tetrahydrodipicolinate synthase: IB65_09170.
(4) (2S,4S)-4-Hydroxy-2,3,4,5-tetrahydrodipicolinate <=> 2,3,4,5-Tetrahydrodipicolinate. 2,3,4,5-Tetrahydrodipicolinate + NAD+ + H2O <=> (2S,4S)-4-Hydroxy-2,3,4,5-tetrahydrodipicolinate + NADH + H+ (R04198, EC 1.17.1.8). Catalysed by 4-hydroxy-tetrahydrodipicolinate reductase: IB65_05245. Alternatively: 2,3,4,5-Tetrahydrodipicolinate + NADP+ + H2O <=> (2S,4S)-4-Hydroxy-2,3,4,5-tetrahydrodipicolinate + NADPH + H+ (R04199, EC 1.17.1.8). Catalysed by 4-hydroxy-tetrahydrodipicolinate reductase: IB65_05245.
(5) 2,3,4,5-Tetrahydrodipicolinate <=> N-Succinyl-2-L-amino-6-oxoheptanedioate. Succinyl-CoA + 2,3,4,5-Tetrahydrodipicolinate + H2O <=> CoA + N-Succinyl-2-L-amino-6-oxoheptanedioate (R04365, EC 2.3.1.117). Catalysed by 2,3,4,5-tetrahydropyridine-2,6-dicarboxylate N-succinyltransferase: IB65_08080.
(6) N-Succinyl-2-L-amino-6-oxoheptanedioate <=> N-Succinyl-LL-2,6-diaminoheptanedioate. N-Succinyl-LL-2,6-diaminoheptanedioate + 2-Oxoglutarate <=> N-Succinyl-2-L-amino-6-oxoheptanedioate + L-Glutamate (R04475, EC 2.6.1.17). Catalysed by acetylornithine/N-succinyldiaminopimelate aminotransferase: IB65_08815.
(7) N-Succinyl-LL-2,6-diaminoheptanedioate <=> LL-2,6-Diaminoheptanedioate. Reaction R02734. No gene is listed for this step.
(8) LL-2,6-Diaminoheptanedioate <=> meso-2,6-Diaminoheptanedioate (R02735, EC 5.1.1.7). Catalysed by diaminopimelate epimerase: IB65_05700.
(9) meso-2,6-Diaminoheptanedioate <=> L-Lysine. Reaction R00451. No gene is listed for this step.

Reaction sequence 37 (genes listed for only part of it)
(1) Chorismate <=> Isochorismate (R01717, EC 5.4.4.2). Catalysed by isochorismate synthase: IB65_03215.
(2) Isochorismate <=> 2-Succinyl-5-enolpyruvyl-6-hydroxy-3-cyclohexene-1-carboxylate. Isochorismate + 2-Oxoglutarate <=> 2-Succinyl-5-enolpyruvyl-6-hydroxy-3-cyclohexene-1-carboxylate + CO2 (R08165, EC 2.2.1.9). Catalysed by 2-succinyl-5-enolpyruvyl-6-hydroxy-3-cyclohexene-1-carboxylate synthase: IB65_08325.
(3) 2-Succinyl-5-enolpyruvyl-6-hydroxy-3-cyclohexene-1-carboxylate <=> (1R,6R)-6-Hydroxy-2-succinylcyclohexa-2,4-diene-1-carboxylate. Reaction R08166. No gene is listed for this step.

This pathway is Metabolic pathways - Flavobacterium psychrophilum 950106-1/1.
KEGG pathway fpq01100
